Vitamin B6 metabolism in [Eubacterium] siraeum DSM 15702
Subsystem of . (ModelSEED/MicrobiomeNotebooks), a genome-scale metabolic model of [Eubacterium] siraeum DSM 15702. It holds 8 reactions and 6 genes.
The model file names no subsystems; reactions are grouped by the subsystem or pathway that their identifiers have in BiGG, VMH, KEGG or MetaCyc, so a group may be only a fragment of its pathway.

1. ATP:pyridoxal 5'-phosphotransferase, EC 2.7.1.35
   ATP + Pyridoxal → ADP + Pyridoxal phosphate + H+  (cytosol)
   Genes: EIBLKL_03870

2. O-Phospho-4-hydroxy-L-threonine phospho-lyase (adding water), EC 4.2.3.1
   H2O + 4-(Phosphonooxy)-threonine → Phosphate + 4-Hydroxy-L-threonine  (cytosol)
   Genes: EIBLKL_06760

3. ATP:pyridoxine 5'-phosphotransferase, EC 2.7.1.-, 2.7.1.35
   ATP + Pyridoxol → ADP + H+ + Pyridoxine phosphate  (cytosol)
   Genes: EIBLKL_03870

4. Pyridoxine 5-phosphate:oxygen oxidoreductase (deaminating), EC 1.4.3.5
   O2 + Pyridoxine phosphate → Pyridoxal phosphate + H2O2  (cytosol)
   Genes: EIBLKL_08410

5. ATP:pyridoxal 5'-phosphotransferase, EC 2.7.1.35
   ATP + PM → ADP + H+ + Pyridoxamine phosphate  (cytosol)
   Genes: EIBLKL_03870

6. Pyridoxamine-5'-phosphate:oxygen oxidoreductase (deaminating), EC 1.4.3.5
   H2O + O2 + Pyridoxamine phosphate → NH3 + Pyridoxal phosphate + H2O2  (cytosol)
   Genes: EIBLKL_08410

7. Pyridoxal 5-phosphate synthase
   L-Glutamine + Glyceraldehyde3-phosphate + D-Ribulose5-phosphate → 3 H2O + Phosphate + Pyridoxal phosphate + L-Glutamate + H+  (cytosol)
   Genes: EIBLKL_11695 and EIBLKL_11690

8. O-Phospho-4-hydroxy-L-threonine:2-oxoglutarate aminotransferase, EC 2.6.1.52
   2-Oxoglutarate + 4-(Phosphonooxy)-threonine ⇌ L-Glutamate + 2-Oxo-3-hydroxy-4-phosphobutanoate  (cytosol)
   Genes: EIBLKL_09975

Genes: EIBLKL_08410, EIBLKL_03870, EIBLKL_06760, EIBLKL_11695, EIBLKL_11690, EIBLKL_09975